KBase model GCF_001865855.1: Pantothenate and CoA biosynthesis
Organism: Nocardia seriolae
11 reactions and 11 genes.
The model file names no subsystems; reactions are grouped by the subsystem or pathway that their identifiers have in BiGG, VMH, KEGG or MetaCyc, so a group may be only a fragment of its pathway.

1. CoA:apo-[acyl-carrier-protein] pantetheinephosphotransferase, EC 2.7.8.-, 2.7.8.7
   CoA + apo-ACP ⇌ Adenosine 3-5-bisphosphate + ACP  (cytosol)
   Genes: NS506_RS11580

2. ATP:pantothenate 4'-phosphotransferase, EC 2.7.1.33
   ATP + PAN ⇌ ADP + H+ + 4-phosphopantothenate  (cytosol)
   Genes: NS506_RS01585 or NS506_RS08875

3. (R)-4'-Phosphopantothenate:L-cysteine ligase, EC 6.3.2.5
   CTP + L-Cysteine + 4-phosphopantothenate → PPi + CMP + 2 H+ + (R)-4'-Phosphopantothenoyl-L-cysteine  (cytosol)
   Genes: NS506_RS19965

4. N-[(R)-4'-Phosphopantothenoyl]-L-cysteine carboxy-lyase, EC 4.1.1.36
   H+ + (R)-4'-Phosphopantothenoyl-L-cysteine → CO2 + Phosphopantetheine  (cytosol)
   Genes: NS506_RS19965

5. ATP:pantetheine-4'-phosphate adenylyltransferase, EC 2.7.7.3
   ATP + Phosphopantetheine ⇌ PPi + Dephospho-CoA  (cytosol)
   Genes: NS506_RS31675

6. ATP:dephospho-CoA 3'-phosphotransferase, EC 2.7.1.24
   ATP + Dephospho-CoA → ADP + CoA + H+  (cytosol)
   Genes: NS506_RS17385

7. (R)-4'-Phosphopantothenate:L-cysteine ligase, EC 6.3.2.5, 6.3.2.51
   ATP + L-Cysteine + 4-phosphopantothenate → PPi + AMP + 2 H+ + (R)-4'-Phosphopantothenoyl-L-cysteine  (cytosol)
   Genes: NS506_RS19965

8. (R)-Pantoate:NADP+ 2-oxidoreductase, EC 1.1.1.169
   NADP + Pantoate ⇌ NADPH + H+ + 2-Dehydropantoate  (cytosol)
   Genes: NS506_RS32120 or NS506_RS24655

9. 5,10-Methylenetetrahydrofolate:3-methyl-2-oxobutanoate hydroxymethyltransferase, EC 2.1.2.11
   H2O + 3-Methyl-2-oxobutanoate + 5-10-Methylenetetrahydrofolate ⇌ Tetrahydrofolate + 2-Dehydropantoate  (cytosol)
   Genes: NS506_RS15135

10. 2,3-Dihydroxy-3-methylbutanoate:NADP+ oxidoreductase (isomerizing), EC 1.1.1.86
   NADPH + H+ + ALCTT ⇌ NADP + 2,3-Dihydroxy-isovalerate  (cytosol)
   Genes: NS506_RS32120

11. 2,3-Dihydroxy-3-methylbutanoate hydro-lyase, EC 4.2.1.9
   2,3-Dihydroxy-isovalerate → H2O + 3-Methyl-2-oxobutanoate  (cytosol)
   Genes: NS506_RS26675 and NS506_RS32140

Genes: NS506_RS19965, NS506_RS26675, NS506_RS32140, NS506_RS17385, NS506_RS31675, NS506_RS11580, NS506_RS01585, NS506_RS08875, NS506_RS32120, NS506_RS24655, NS506_RS15135